Pathway: Oxidative phosphorylation - Salmonella enterica subsp. enterica serovar Enteritidis EC20090531
KEGG pathway senq00190
Organism: Salmonella enterica subsp. enterica serovar Enteritidis EC20090531 (Prokaryotes > Bacteria > Enterobacteria > Salmonella)
The steps and any description are KEGG's general ones. This genome's genes are matched to them by orthology.
Class: Metabolism > Energy metabolism

Reactions:
  Succinate + Quinone => Fumarate + Hydroquinone. Quinone + Succinate <=> Hydroquinone + Fumarate (R02164, EC 1.3.5.1). Catalysed by succinate dehydrogenase flavoprotein subunit: sdhA (AU40_03915); succinate dehydrogenase iron-sulfur subunit: sdhB (AU40_03920); succinate dehydrogenase cytochrome b subunit: sdhC (AU40_03905); succinate dehydrogenase membrane anchor subunit: sdhD (AU40_03910); succinate dehydrogenase flavoprotein subunit: AU40_23775; succinate dehydrogenase iron-sulfur subunit: AU40_23770; succinate dehydrogenase subunit C: AU40_23765; succinate dehydrogenase subunit D: AU40_23760.
  Ubiquinone + NADH + H+ => Ubiquinol + NAD+. Ubiquinone + NADH + H+ + 4 H+ <=> Ubiquinol + NAD+ + 4 H+ (R11945, EC 7.1.1.2). Catalysed by NADH-quinone oxidoreductase subunit A: AU40_13075; NADH-quinone oxidoreductase subunit B: AU40_13070; NADH-quinone oxidoreductase subunit E: AU40_13060; NADH-quinone oxidoreductase subunit F: AU40_13055; NADH-quinone oxidoreductase subunit G: AU40_13050; NADH-quinone oxidoreductase subunit H: AU40_13045; NADH-quinone oxidoreductase subunit I: AU40_13040; NADH-quinone oxidoreductase subunit J: AU40_13035; NADH-quinone oxidoreductase subunit K: AU40_13030; NADH-quinone oxidoreductase subunit L: AU40_13025; NADH-quinone oxidoreductase subunit M: AU40_13020; NADH-quinone oxidoreductase subunit N: AU40_13015; NADH-quinone oxidoreductase subunit C/D: AU40_13065.

Other genes on the map:
  AU40_10635: NADH dehydrogenase [K03885; EC 1.6.5.9]
  AU40_02380: protoheme IX farnesyltransferase [K02257; EC 2.5.1.141]
  AU40_02385: cytochrome o ubiquinol oxidase subunit IV [K02300]
  AU40_02390: cytochrome o ubiquinol oxidase subunit III [K02299]
  AU40_02395: cytochrome ubiquinol oxidase subunit I [K02298; EC 7.1.1.3]
  AU40_02400: cytochrome ubiquinol oxidase subunit II [K02297; EC 7.1.1.3]
  AU40_01950: cytochrome
  ubiquinol: oxidase subunit I [K00425; EC 7.1.1.7]
  AU40_03970: cytochrome d terminal oxidase subunit 1 [K00425; EC 7.1.1.7]
  AU40_07215: cytochrome d terminal oxidase subunit 1 [K00425; EC 7.1.1.7]
  AU40_01955: ubiquinol oxidase subunit II [K00426; EC 7.1.1.7]
  AU40_03975: cytochrome d ubiquinol oxidase subunit 2 [K00426; EC 7.1.1.7]
  AU40_07210: cytochrome d ubiquinol oxidase subunit 2 [K00426; EC 7.1.1.7]
  AU40_26060: cyd operon protein YbgT [K00424; EC 7.1.1.7]
  AU40_26220: hypothetical protein [K22501; EC 7.1.1.7]
  AU40_21180: ATP synthase subunit alpha [K02111; EC 7.1.2.2, 7.2.2.1]
  AU40_21170: ATP synthase subunit beta [K02112; EC 7.1.2.2, 7.2.2.1]
  AU40_21175: F0F1 ATP synthase subunit gamma [K02115]
  AU40_21185: ATP F0F1 synthase subunit delta [K02113]
  atpC (AU40_21165): ATP synthase F0F1 subunit epsilon [K02114]
  AU40_21200: F0F1 ATP synthase subunit [K02108]
  AU40_21190: ATP F0F1 synthase subunit [K02109]
  AU40_21195: ATP F0F1 synthase subunit [K02110]

Modules complete in this genome:
  Fumarate reductase, prokaryotes (M00150)
  Cytochrome bd ubiquinol oxidase (M00153)
  NADH:quinone oxidoreductase, prokaryotes (M00144)
  Succinate dehydrogenase, prokaryotes (M00149)
  Cytochrome o ubiquinol oxidase (M00417)
  F-type ATPase, prokaryotes and chloroplasts (M00157)
